One subsystem of Oscillatoria-nigro-viridis (paromita98/RECONSTRUCTION-OF-GENOME-SCALE-METABOLIC-MODEL), a genome-scale metabolic model of an organism or community that the file does not name: 30 reactions and 9 genes.

1. ATP phosphohydrolase (protein-secreting), EC 7.1.2.2, 3.6.3.14
   H2O + ATP → Phosphate + H+ + ADP  (cytosol)
   Genes: (NC_019729_1_1818653_1817271 and NC_019729_1_2133507_2134922) or NC_019729_1_2067097_2065625 or NC_019729_1_3530914_3530168 or NC_019729_1_3712547_3711777 or NC_019729_1_4109895_4111391 or NC_019729_1_4946256_4947989 or NC_019729_1_5231534_5232694 or NC_019729_1_5794789_5793719

2. NAD+ phosphohydrolase, EC 3.6.1.9, 3.6.1.19
   H2O + NAD → 2 H+ + AMP + Nicotinamide ribonucleotide  (cytosol)

3. ATP:2'-deoxy-5-hydroxymethylcytidine-5'-diphosphate phosphotransferase, EC 2.7.4.6
   ATP + 2'-Deoxy-5-hydroxymethylcytidine-5'-diphosphate ⇌ ADP + 2'-Deoxy-5-hydroxymethylcytidine-5'-triphosphate  (cytosol)

4. ATP:UDP phosphotransferase, EC 2.7.4.6
   ATP + UDP ⇌ ADP + UTP  (cytosol)

5. Uridine triphosphate pyrophosphohydrolase, EC 3.6.1.9, 3.6.1.19
   H2O + UTP → PPi + 2 H+ + UMP  (cytosol)

6. FAD nucleotidohydrolase, EC 3.6.1.9, 3.6.1.19
   H2O + FAD → 2 H+ + AMP + FMN  (cytosol)

7. UDP-glucose glucophosphohydrolase, EC 3.6.1.9, 3.6.1.19
   H2O + UDP-glucose → 2 H+ + UMP + Glucose-1-phosphate  (cytosol)

8. ATP:GDP phosphotransferase, EC 2.7.4.6
   ATP + GDP ⇌ ADP + GTP  (cytosol)

9. ATP:nucleoside-diphosphate phosphotransferase, EC 2.7.4.6
   ATP + NDP ⇌ ADP + NTP  (cytosol)

10. GTP diphosphohydrolase (diphosphate-forming), EC 3.6.1.9, 3.6.1.19
   H2O + GTP → PPi + 2 H+ + GMP  (cytosol)

11. 3'-phosphoadenylyl-sulfate sulfohydrolase, EC 3.6.1.9, 3.6.1.19
   H2O + 3-phosphoadenylylsulfate → 2 H+ + Adenosine 3-5-bisphosphate + Sulfate  (cytosol)

12. ATP:CDP phosphotransferase, EC 2.7.4.6
   ATP + CDP ⇌ ADP + CTP  (cytosol)

13. ATP:IDP phosphotransferase, EC 2.7.4.6
   ATP + IDP ⇌ ADP + ITP  (cytosol)

14. Inosine 5'-triphosphate pyrophosphohydrolase, EC 3.6.1.9, 3.6.1.19
   H2O + ITP → PPi + 2 H+ + IMP  (cytosol)

15. ATP:dADP phosphotransferase, EC 2.7.4.6
   ATP + dADP ⇌ ADP + dATP  (cytosol)

16. ATP:dGDP phosphotransferase, EC 2.7.4.6
   ATP + dGDP ⇌ ADP + dGTP  (cytosol)

17. 2'-Deoxyguanosine 5'-triphosphate diphosphohydrolase, EC 3.6.1.9, 3.6.1.19
   H2O + dGTP → PPi + 2 H+ + dGMP  (cytosol)

18. ATP:dTMP phosphotransferase, EC 2.7.4.12, 2.7.4.13, 2.7.4.9
   H+ + ATP + dTMP ⇌ ADP + dTDP  (cytosol)

19. ATP:dTDP phosphotransferase, EC 2.7.4.6
   ATP + dTDP ⇌ ADP + TTP  (cytosol)

20. ATP:dCDP phosphotransferase, EC 2.7.4.6
   ATP + dCDP ⇌ ADP + dCTP  (cytosol)

21. XTP pyrophosphohydrolase, EC 3.6.1.9, 3.6.1.19
   H2O + XTP → PPi + 2 H+ + XMP  (cytosol)

22. Deamino-NAD+ nucleotidohydrolase, EC 3.6.1.9, 3.6.1.19
   H2O + Deamido-NAD → 2 H+ + AMP + Nicotinate ribonucleotide  (cytosol)

23. Dephospho-CoA nucleotidohydrolase, EC 3.6.1.9, 3.6.1.19
   H2O + Dephospho-CoA → 2 H+ + AMP + Phosphopantetheine  (cytosol)

24. ATP:dIDP phosphotransferase, EC 2.7.4.6
   ATP + dIDP ⇌ ADP + dITP  (cytosol)

25. 2'-Deoxyinosine-5'-triphosphate pyrophosphohydrolase, EC 3.6.1.9, 3.6.1.19
   H2O + dITP → PPi + 2 H+ + dIMP  (cytosol)

26. Dinucleotide nucleotidohydrolase, EC 3.6.1.9, 3.6.1.19
   H2O + Dinucleotide → 2 Mononucleotide  (cytosol)

27. inosine triphosphate pyrophosphatase, EC 3.6.1.9, 3.6.1.19
   H2O + 6-Thioinosine-5'-triphosphate → PPi + H+ + 6-Thioinosine 5'-monophosphate  (cytosol)

28. ATP:dUMP phosphotransferase, EC 2.7.4.12, 2.7.4.13, 2.7.4.9
   H+ + ATP + dUMP ⇌ ADP + dUDP  (cytosol)

29. ATP:dUDP phosphotransferase, EC 2.7.4.6
   ATP + dUDP ⇌ ADP + dUTP  (cytosol)

30. dUTP nucleotidohydrolase, EC 3.6.1.9, 3.6.1.19
   H2O + dUTP → PPi + 2 H+ + dUMP  (cytosol)

Genes: NC_019729_1_1818653_1817271, NC_019729_1_2133507_2134922, NC_019729_1_2067097_2065625, NC_019729_1_3530914_3530168, NC_019729_1_3712547_3711777, NC_019729_1_4109895_4111391, NC_019729_1_4946256_4947989, NC_019729_1_5231534_5232694, NC_019729_1_5794789_5793719

Subsystem: pyrimidine deoxyribonucleotides de novo biosynthesis III